Peptidoglycan biosynthesis in an organism or community that the file does not name
Subsystem of bin16.mdl (vicru93/Community-scale-metabolic-modelling-in-AD), a genome-scale metabolic model of an organism or community that the file does not name. It holds 8 reactions and 14 genes.
The model file names no subsystems; reactions are grouped by the subsystem or pathway that their identifiers have in BiGG, VMH, KEGG or MetaCyc, so a group may be only a fragment of its pathway.

reaction | equation | compartment | EC | gene rule | PMID
rxn03141_c0: UDP-N-acetylmuramoyl-L-alanyl-D-glutamyl-L-lysine:alanyl-D-alanine | ATP + Ala-Ala + UDP-N-acetylmuramoyl-L-alanyl-gamma-D-glutamyl-L-lysine -> ADP + Phosphate + H+ + UDPMurAc(oyl-L-Ala-D-gamma-Glu-L-Lys-D-Ala-D-Ala) | cytosol | 6.3.2.10 | bin16_IDBA_re-assembly_contigs.fa_assembly.RAST.CDS.1097_mRNA and bin16_IDBA_re-assembly_contigs.fa_assembly.RAST.CDS.1357_mRNA and bin16_IDBA_re-assembly_contigs.fa_assembly.RAST.CDS.1097 and bin16_IDBA_re-assembly_contigs.fa_assembly.RAST.CDS.1357 | -
rxn03903_c0: UDPMurAc(oyl-L-Ala-D-gamma-Glu-L-Lys-D-Ala-D-Ala):undecaprenyl-phosphate phospho-N-acetylmuramoyl-pentapeptide-transferase | Undecaprenylphosphate + UDPMurAc(oyl-L-Ala-D-gamma-Glu-L-Lys-D-Ala-D-Ala) <-> UMP + MurAc(oyl-L-Ala-D-gamma-Glu-L-Lys-D-Ala-D-Ala)-diphospho- undecaprenol | cytosol | 2.7.8.13 | bin16_IDBA_re-assembly_contigs.fa_assembly.RAST.CDS.675 and bin16_IDBA_re-assembly_contigs.fa_assembly.RAST.CDS.675_mRNA | -
rxn03904_c0: UDP-N-acetylmuramoyl-L-alanyl-gamma-D-glutamyl-meso-2,6-diaminopimeloyl-D-alanyl-D-alanine:undecaprenyl-phosphate phospho-N-acetylmuramoyl-pentapeptide-transferase | Undecaprenylphosphate + UDP-N-acetylmuramoyl-L-alanyl-D-glutamyl-6-carboxy-L-lysyl-D-alanyl- D-alanine <-> UMP + Undecaprenyl-diphospho-N-acetylmuramoyl-L-alanyl-D-glutamyl-meso-2-6-diaminopimeloyl-D-alanyl-D-alanine | cytosol | 2.7.8.13 | bin16_IDBA_re-assembly_contigs.fa_assembly.RAST.CDS.675 and bin16_IDBA_re-assembly_contigs.fa_assembly.RAST.CDS.675_mRNA | -
rxn03408_c0: UDP-N-acetyl-D-glucosamine:undecaprenyl-diphospho-N-acetylmuramoyl-L-alanyl-gamma-D-glutamyl-meso-2,6-diaminopimeloyl-D-alanyl-D-alanine 4-beta-N-acetylglucosaminlytransferase | UDP-N-acetylglucosamine + Undecaprenyl-diphospho-N-acetylmuramoyl-L-alanyl-D-glutamyl-meso-2-6-diaminopimeloyl-D-alanyl-D-alanine <-> UDP + Undecaprenyl-diphospho-N-acetylmuramoyl--N-acetylglucosamine-L-ala-D-glu-meso-2-6-diaminopimeloyl-D-ala-D-ala | cytosol | 2.4.1.227 | bin16_IDBA_re-assembly_contigs.fa_assembly.RAST.CDS.672 and bin16_IDBA_re-assembly_contigs.fa_assembly.RAST.CDS.672_mRNA | -
rxn03409_c0: Undecaprenyl-diphospho-N-acetylmuramoyl-(N-acetylglucosamine)- | ATP + NH3 + Undecaprenyl-diphospho-N-acetylmuramoyl--N-acetylglucosamine-L-ala-D-glu-meso-2-6-diaminopimeloyl-D-ala-D-ala -> ADP + Phosphate + H+ + Undecaprenyl-diphospho-N-acetylmuramoyl-(N-acetylglucosamine)-L-alanyl-D-glutaminyl-meso-2,6-diaminopimeloyl-D-alanyl-D-alanine | cytosol | 6.3.1.2 | bin16_IDBA_re-assembly_contigs.fa_assembly.RAST.CDS.2284_mRNA and bin16_IDBA_re-assembly_contigs.fa_assembly.RAST.CDS.2284 and bin16_IDBA_re-assembly_contigs.fa_assembly.RAST.CDS.374 and bin16_IDBA_re-assembly_contigs.fa_assembly.RAST.CDS.374_mRNA | -
rxn03933_c0: UDP-N-acetyl-D-glucosamine:N-acetyl-alpha-D-muramyl(oyl-L-Ala-gamma-D-Glu-L-Lys-D-Ala-D-Ala)-diphosphoundecaprenol 4-beta-N-acetylglucosaminlytransferase | UDP-N-acetylglucosamine + MurAc(oyl-L-Ala-D-gamma-Glu-L-Lys-D-Ala-D-Ala)-diphospho- undecaprenol <-> UDP + Undecaprenyl-diphospho-N-acetylmuramoyl-(N-acetylglucosamine)-L-alanyl-gamma-D-glutamyl-L-lysyl-D-alanyl-D-alanine | cytosol | 2.4.1.227 | bin16_IDBA_re-assembly_contigs.fa_assembly.RAST.CDS.672 and bin16_IDBA_re-assembly_contigs.fa_assembly.RAST.CDS.672_mRNA | -
rxn03407_c0: Undecaprenyl-diphospho-N-acetylmuramoyl-(N-acetylglucosamine)-L-alanyl-gamma-D-glutamyl-L-lysyl-D-alanyl-D-alanine:ammonia ligase (ADP-forming) | ATP + NH3 + Undecaprenyl-diphospho-N-acetylmuramoyl-(N-acetylglucosamine)-L-alanyl-gamma-D-glutamyl-L-lysyl-D-alanyl-D-alanine -> ADP + Phosphate + H+ + Undecaprenyl-diphospho-N-acetylmuramoyl-(N-acetylglucosamine)-L-alanyl-D-isoglutaminyl-L-lysyl-D-alanyl-D-alanine | cytosol | 6.3.5.- | bin16_IDBA_re-assembly_contigs.fa_assembly.RAST.CDS.2284_mRNA and bin16_IDBA_re-assembly_contigs.fa_assembly.RAST.CDS.2284 and bin16_IDBA_re-assembly_contigs.fa_assembly.RAST.CDS.374 and bin16_IDBA_re-assembly_contigs.fa_assembly.RAST.CDS.374_mRNA | -
rxn03901_c0: Undecaprenyl-diphosphate phosphohydrolase | H2O + Bactoprenyl diphosphate -> Phosphate + 2 H+ + Undecaprenylphosphate | cytosol | 3.6.1.27 | bin16_IDBA_re-assembly_contigs.fa_assembly.RAST.CDS.1459 and bin16_IDBA_re-assembly_contigs.fa_assembly.RAST.CDS.1459_mRNA | -